Galactose metabolism in Ligilactobacillus salivarius
Subsystem of Lactobacillus salivarius GJ-24 (Tjmoutinho/Lactobacillus), a genome-scale metabolic model of Ligilactobacillus salivarius. It holds 12 reactions and 12 genes.
The model file names no subsystems; reactions are grouped by the subsystem or pathway that their identifiers have in BiGG, VMH, KEGG or MetaCyc, so a group may be only a fragment of its pathway.

- UTP + D-Tagatose 6-phosphate <-> UDP + H+ + D-Tagatose 1,6-biphosphate in the cytosol. UTP:D-Tagatose 6-phosphate 1-phosphotransferase (EC 2.7.1.11), encoded by 1041521_._3_._peg_._1367 or 1041521_._3_._peg_._340.
- CTP + D-Tagatose 6-phosphate <-> H+ + CDP + D-Tagatose 1,6-biphosphate in the cytosol. CTP:D-Tagatose 6-phosphate 1-phosphotransferase (EC 2.7.1.11), encoded by 1041521_._3_._peg_._1367 or 1041521_._3_._peg_._340.
- ATP + D-Tagatose 6-phosphate <-> ADP + H+ + D-Tagatose 1,6-biphosphate in the cytosol. ATP:D-tagatose-6-phosphate 1-phosphotransferase (EC 2.7.1.11, 2.7.1.144, 2.7.1.56), encoded by 1041521_._3_._peg_._83 or 1041521_._3_._peg_._1098 or (1041521_._3_._peg_._1367 or 1041521_._3_._peg_._340) or 1041521_._3_._peg_._1574.
- ITP + D-Tagatose 6-phosphate <-> H+ + IDP + D-Tagatose 1,6-biphosphate in the cytosol. ITP:D-Tagatose 6-phosphate 1-phosphotransferase (EC 2.7.1.11), encoded by 1041521_._3_._peg_._1367 or 1041521_._3_._peg_._340.
- UDP-glucose <-> UDP-galactose in the cytosol. UDPglucose 4-epimerase (EC 5.1.3.2), encoded by 1041521_._3_._peg_._1573 or 1041521_._3_._peg_._481.
- UDP-galactose <-> UDP-D-galacto-1,4-furanose in the cytosol. UDP-D-galactopyranose furanomutase (EC 5.4.99.9), encoded by 1041521_._3_._peg_._430.
- UTP + D-Galactose 1-phosphate <-> PPi + UDP-galactose in the cytosol. UTP:alpha-D-galactose-1-phosphate uridylyltransferase (EC 2.7.7.10), encoded by 1041521_._3_._peg_._1572 or 1041521_._3_._peg_._957.
- H2O + Stachyose -> Galactose + Melitose in the cytosol. a-galactosidase (stachyose) (EC 3.2.1.22), encoded by 1041521_._3_._peg_._1571 or 1041521_._3_._peg_._985.
- H2O + Melibiose <-> D-Glucose + Galactose in the cytosol. melibiose galactohydrolase (EC 3.2.1.22), encoded by 1041521_._3_._peg_._1571 or 1041521_._3_._peg_._985.
- ATP + Galactose <-> ADP + H+ + D-Galactose 1-phosphate in the cytosol. ATP:D-galactose 1-phosphotransferase (EC 2.7.1.6), encoded by 1041521_._3_._peg_._1574.
- H2O + Melitose -> Sucrose + Galactose in the cytosol. Raffinose galactohydrolase (EC 3.2.1.22), encoded by 1041521_._3_._peg_._1571 or 1041521_._3_._peg_._985.
- H2O + Manninotriose -> Galactose + Melibiose in the cytosol. rxn03838 (EC 3.2.1.22), encoded by 1041521_._3_._peg_._1571 or 1041521_._3_._peg_._985.

Genes: 1041521_._3_._peg_._1367, 1041521_._3_._peg_._340, 1041521_._3_._peg_._83, 1041521_._3_._peg_._1098, 1041521_._3_._peg_._1574, 1041521_._3_._peg_._1573, 1041521_._3_._peg_._481, 1041521_._3_._peg_._430, 1041521_._3_._peg_._1571, 1041521_._3_._peg_._985, 1041521_._3_._peg_._1572, 1041521_._3_._peg_._957